bin_101 (msysbio/microbetag): Nucleotide Metabolism
Organism: an organism or community that the file does not name
17 reactions and 7 genes.
The model file names no subsystems; reactions are grouped by the subsystem or pathway that their identifiers have in BiGG, VMH, KEGG or MetaCyc, so a group may be only a fragment of its pathway.

1. Adenylate kinase (Inorganic triphosphate) (ADK2), EC 2.7.4.3
   AMP + Inorganic triphosphate <-> ADP + Diphosphate  (cytosol)
   Genes: c_000000001810_42291_42929__

2. Adenylate kinase (Inorganic triphosphate) (ADK2_1)
   AMP + Inorganic triphosphate <-> ADP + Diphosphate  (cytosol)
   Genes: c_000000001810_42291_42929__

3. Carbamate kinase (CBMKr2)
   ATP + CO2 + Ammonium -> ADP + Carbamoyl phosphate + 2 H+  (cytosol)
   Genes: c_000000007451_30631_31587__

4. CTP synthase  NH3 (CTPS1), EC 6.3.4.2
   ATP + Ammonium + UTP -> ADP + CTP + 2 H+ + Phosphate  (cytosol)
   Genes: c_000000005852_33216_34841__

5. Deoxyadenosine kinase (DADNK_1)
   ATP + Deoxyadenosine -> ADP + DAMP + H+  (cytosol)

6. ATP deoxyguanosine 5'-phosphotransferase (DGNSK_1)
   ATP + Deoxyguanosine -> ADP + DGMP + H+  (cytosol)

7. Deoxyuridine phosphorylase (DURIPP_1)
   Deoxyuridine + Phosphate <-> 2-Deoxy-D-ribose 1-phosphate + Uracil  (cytosol)
   Genes: c_000000005343_45114_46439__

8. Glutamyl-tRNA synthetase (GLUTRS_3)
   ATP + L-Glutamate + TRNA (Glu) -> AMP + L-Glutamyl-tRNA(Glu) + Diphosphate  (cytosol)
   Genes: c_000000005333_21024_22445__

9. Nucleoside triphosphate pyrophosphorylase (ditp) (NTPP10_1)
   DITP(4-) + H2O -> DIMP C10H12N4O7P + Diphosphate + H+  (cytosol)
   Genes: c_000000001810_31558_32163__

10. Nucleoside triphosphate pyrophosphorylase (xtp) (NTPP11_1)
   H2O + XTP -> Diphosphate + Xanthosine 5'-phosphate + H+  (cytosol)
   Genes: c_000000001810_31558_32163__

11. Nucleoside triphosphate pyrophosphorylase (dgtp) (NTPP1_1)
   DGTP + H2O -> DGMP + Diphosphate + H+  (cytosol)
   Genes: c_000000001810_31558_32163__

12. Nucleoside triphosphate pyrophosphorylase (gtp) (NTPP2_1)
   GTP + H2O -> GMP + Diphosphate + H+  (cytosol)
   Genes: c_000000001810_31558_32163__

13. Nucleoside triphosphate pyrophosphorylase (utp) (NTPP8_1)
   H2O + UTP -> Diphosphate + UMP + H+  (cytosol)
   Genes: c_000000001810_31558_32163__

14. Nucleoside triphosphate pyrophosphorylase (itp) (NTPP9_1)
   H2O + ITP -> IMP + Diphosphate + H+  (cytosol)
   Genes: c_000000001810_31558_32163__

15. Pyrimidine-nucleoside phosphorylase (cytosine) (PYNP1_1)
   Cytidine + Phosphate <-> Cytosine + Alpha-D-Ribose 1-phosphate  (cytosol)
   Genes: c_000000005343_45114_46439__

16. Pyrimidine-nucleoside phosphorylase (uracil) (PYNP2r_1)
   Phosphate + Uridine -> Alpha-D-Ribose 1-phosphate + Uracil  (cytosol)
   Genes: c_000000005343_45114_46439__

17. ITP cytidine 5'-phosphotransferase (UUPP)
   Cytidine + ITP -> CMP + IDP + H+  (cytosol)
   Genes: c_000000001810_70615_71247__